One subsystem of Path2Models BMID000000140747, a genome-scale metabolic model of Geobacter lovleyi (strain ATCC BAA-1151 / DSM 17278 / SZ): 25 reactions and 35 genes.
The model assigns no subsystems; reactions are grouped by the KEGG pathway of their KEGG reaction, so a group may be only a fragment of its pathway. Arrows are two-way because the pipeline did not curate directions.

1. isocitrate hydro-lyase (cis-aconitate-forming), EC 4.2.1.3
   H2O + cis-aconitate(3-) ⇌ isocitrate(3-)  (intracellular)
   Genes: Glov_1612 or Glov_1887

2. citrate hydro-lyase (cis-aconitate-forming), EC 4.2.1.3, 4.2.1.4
   H2O + cis-aconitate(3-) ⇌ citrate  (intracellular)
   Genes: Glov_1612 or Glov_1887 or MetaCyc_GH32_1631_MONOMER or MetaCyc_GH32_1914_MONOMER

3. acetyl-CoA:oxaloacetate C-acetyltransferase (thioester-hydrolysing), EC 2.3.3.1, 2.3.3.3, 4.1.3.7
   H2O + acetyl-CoA(4-) + oxaloacetate ⇌ H(+) + CoA + citrate  (intracellular)
   Genes: Glov_1113 or Glov_1379 or MetaCyc_GH32_1397_MONOMER

4. L-Glutamate:ammonia ligase (ADP-forming), EC 6.3.1.2
   H(+) + L-glutamine zwitterion + ADP + phosphate ⇌ NH4(+) + ATP + L-glutamate  (intracellular)
   Genes: Glov_1880 or MetaCyc_GH32_1907_MONOMER

5. L-glutamate:ferredoxin oxidoreductase (transaminating), EC 1.4.7.1
   2 H(+) + 2 reduced ferredoxin + 2-oxoglutarate + L-glutamine zwitterion ⇌ 2 oxidized ferredoxin + 2 L-glutamate  (intracellular)
   Genes: Glov_3016 or MetaCyc_GH32_3060_MONOMER or MetaCyc_GH32_3061_MONOMER

6. glycine synthase, EC 1.4.4.2, 1.8.1.4, 2.1.2.10
   glycine + (6S)-5,6,7,8-tetrahydrofolate + NAD(+) ⇌ NADH(2-) + CO(2) + NH4(+) + (6R)-5,10-methylenetetrahydrofolate  (intracellular)
   Genes: Glov_1599 or Glov_2673 or Glov_2675 or MetaCyc_GH32_1630_MONOMER

7. Formate:NAD+ oxidoreductase, EC 1.2.1.2
   formate + NAD(+) ⇌ NADH(2-) + CO(2)  (intracellular)
   Genes: Glov_1778 or Glov_3132 or Glov_0660 or MetaCyc_GH32_908_MONOMER or MetaCyc_GH32_1176_MONOMER

8. (S)-malate:NAD+ oxidoreductase, EC 1.1.1.299, 1.1.1.37, 1.1.1.38
   H(+) + NADH(2-) + oxaloacetate ⇌ NAD(+) + (S)-malate  (intracellular)
   Genes: Glov_1625 or MetaCyc_GH32_1929_MONOMER

9. acetyl-CoA:glyoxylate C-acetyltransferase (thioester-hydrolysing, carboxymethyl-forming), EC 2.3.3.9, 4.1.3.2
   H2O + acetyl-CoA(4-) + glyoxylate ⇌ H(+) + CoA + (S)-malate  (intracellular)

10. D-Glycerate:NAD+ 2-oxidoreductase, EC 1.1.1.26, 1.1.1.29, 1.1.1.79, 1.1.1.81
   H(+) + NADH(2-) + 3-hydroxypyruvate ⇌ D-glycerate + NAD(+)  (intracellular)
   Genes: Glov_2385

11. ATP:(R)-glycerate 3-phosphotransferase, EC 2.7.1.31
   H(+) + 3-phospho-D-glycerate + ADP ⇌ D-glycerate + ATP  (intracellular)
   Genes: Glov_2685 or MetaCyc_GH32_2724_MONOMER

12. D-Glycerate:NADP+ 2-oxidoreductase, EC 1.1.1.79, 1.1.1.81, 1.1.1.92
   H(+) + 3-hydroxypyruvate + NADPH ⇌ D-glycerate + NADP(+)  (intracellular)
   Genes: Glov_2385

13. glycolate:NADP+ oxidoreductase, EC 1.1.1.26, 1.1.1.79
   H(+) + NADPH + glyoxylate ⇌ glycolate + NADP(+)  (intracellular)
   Genes: Glov_0464 or Glov_2385 or Glov_3264

14. Glycolate:oxygen 2-oxidoreductase, EC 1.1.3.-, 1.1.3.15
   hydrogen peroxide + glyoxylate ⇌ glycolate + dioxygen  (intracellular)
   Genes: Glov_0464 or Glov_3264 or Glov_2385

15. Glycolate:NAD+ oxidoreductase, EC 1.1.1.26, 1.1.1.29, 1.1.1.79
   H(+) + NADH(2-) + glyoxylate ⇌ glycolate + NAD(+)  (intracellular)
   Genes: Glov_2385 or Glov_0464 or Glov_3264

16. glycolate:acceptor 2-oxidoreductase, EC 1.1.99.14
   AH2 + glyoxylate ⇌ glycolate + an oxidized electron acceptor  (intracellular)
   Genes: Glov_0464 or Glov_2385 or Glov_3264

17. hydrogen-peroxide:hydrogen-peroxide oxidoreductase, EC 1.11.1.21, 1.11.1.6
   2 H2O + dioxygen ⇌ 2 hydrogen peroxide  (intracellular)
   Genes: MetaCyc_GH32_1821_MONOMER

18. 5,10-Methylenetetrahydrofolate:glycine hydroxymethyltransferase, EC 2.1.2.1
   (6R)-5,10-methylenetetrahydrofolate + H2O + glycine ⇌ L-serine + (6S)-5,6,7,8-tetrahydrofolate  (intracellular)
   Genes: Glov_1932 or Glov_2675 or MetaCyc_GH32_1965_MONOMER

19. L-Serine:glyoxylate aminotransferase, EC 2.6.1.45
   L-serine + glyoxylate ⇌ glycine + 3-hydroxypyruvate  (intracellular)
   Genes: Glov_1932

20. 10-Formyltetrahydrofolate amidohydrolase, EC 3.5.1.10
   H2O + 10-formyltetrahydrofolate(2-) ⇌ H(+) + formate + (6S)-5,6,7,8-tetrahydrofolate  (intracellular)

21. (R)-Methylmalonyl-CoA CoA-carbonylmutase, EC 5.4.99.2
   succinyl-CoA(5-) ⇌ (R)-methylmalonyl-CoA(5-)  (intracellular)
   Genes: Glov_3260

22. Methylmalonyl-CoA epimerase, EC 5.1.99.1
   (R)-methylmalonyl-CoA(5-) ⇌ (S)-methylmalonyl-CoA(5-)  (intracellular)
   Genes: Glov_3258

23. Propanoyl-CoA:carbon-dioxide ligase (ADP-forming), EC 6.4.1.3
   H(+) + (S)-methylmalonyl-CoA(5-) + ADP + phosphate ⇌ ATP + bicarbonate + propionyl-CoA(4-)  (intracellular)
   Genes: Glov_1817

24. (3R)-3-Hydroxybutanoyl-CoA hydro-lyase, EC 1.1.1.36, 4.2.1.55
   H2O + crotonoyl-CoA(4-) ⇌ (R)-3-hydroxybutanoyl-CoA(4-)  (intracellular)
   Genes: Glov_2905

25. (2S)-ethylmalonyl-CoA epimerase, EC 5.1.99.1
   (2S)-ethylmalonyl-CoA ⇌ (S)-ethylmalonyl-CoA  (intracellular)
   Genes: Glov_3258

Subsystem: Glyoxylate and dicarboxylate metabolism